One subsystem of SRR9275181.asm1 (Gibbons-Lab/2021_microbiome_course_data), a genome-scale metabolic model of an organism or community that the file does not name: 4 reactions and 3 genes.
The model file names no subsystems; reactions are grouped by the subsystem or pathway that their identifiers have in BiGG, VMH, KEGG or MetaCyc, so a group may be only a fragment of its pathway.

1. Geranylgeranyltranstransferase, EC 2.5.1.81
   Geranylgeranyl diphosphate + Isopentenyl diphosphate => All trans Pentaprenyl diphosphate + Diphosphate  (cytosol)
   Genes: k141_1401_93 or k141_443_136
   Rhea 25694, 25695; KEGG R07475; MetaNetX MNXR100137

2. Trans pentaprenyltranstransferase, EC 2.5.1.-
   Isopentenyl diphosphate + All trans Pentaprenyl diphosphate => All trans Hexaprenyl diphosphate + Diphosphate  (cytosol)
   Genes: k141_443_136
   Rhea 22632, 22633; KEGG R05613; MetaNetX MNXR103150

3. MECDPDH4E
   2-C-methyl-D-erythritol 2,4-cyclodiphosphate + Reduced ferredoxin + H+ <=> Oxidized ferredoxin + 1-hydroxy-2-methyl-2-(E)-butenyl 4-diphosphate + H2O  (cytosol)
   Genes: k141_1355_241

4. 2C-methyl-D-erythritol 2,4 cyclodiphosphate dehydratase
   2-C-methyl-D-erythritol 2,4-cyclodiphosphate + Nicotinamide adenine dinucleotide phosphate - reduced => 1-hydroxy-2-methyl-2-(E)-butenyl 4-diphosphate + H2O + Nicotinamide adenine dinucleotide phosphate  (cytosol)
   Genes: k141_1355_241
   MetaNetX MNXR101451

Subsystem: Terpenoid backbone biosynthesis